Tyrosine metabolism in Corynebacterium urealyticum
Subsystem of 43771.9 (emmamglass/Bacterial_Pathogens_GENRE_Database), a genome-scale metabolic model of Corynebacterium urealyticum. It holds 3 reactions and 5 genes.
The model file names no subsystems; reactions are grouped by the subsystem or pathway that their identifiers have in BiGG, VMH, KEGG or MetaCyc, so a group may be only a fragment of its pathway.
The model names genes by KEGG entries, such as cur:cu1829. These are probably homologs, not this organism's own genes.

1. 3,4-Dihydroxyphenylglycolaldehyde Reductase, EC 1.1.1.1
   3,4-Dihydroxymandelaldehyde + NADH + H+ ⇌ 3,4-Dihydroxyphenylethyleneglycol + NAD  (cytosol)
   Genes: cur:cu1829 or mes:Meso_1317

2. 3-Fumarylpyruvate Fumarylhydrolase, EC 3.7.1.-, 3.7.1.20, 3.7.1.5
   3-Fumarylpyruvate + H2O → Pyruvate + H+ + Fumarate  (cytosol)
   Genes: psuu:Psuf_003770 or cur:cu1672

3. 3,4-Dihydroxy-L-Phenylalanine:Oxygen 4,5-Oxidoreductase (Recyclizing), EC 1.13.11.-, 1.13.11.29
   L-Dopa + O2 → 4-(L-Alanin-3-yl)-2-hydroxy-cis,cis-muconate 6-semialdehyde + H+  (cytosol)
   Genes: mtv:RVBD_0781

Genes: cur:cu1829, mes:Meso_1317, psuu:Psuf_003770, cur:cu1672, mtv:RVBD_0781